reduced_model_S4 (LewisLabUCSD/iCHO3K): CHONDROITIN SULFATE DEGRADATION
Organism: an organism or community that the file does not name
44 reactions and 13 genes.

reaction | equation | compartment | EC | gene rule | PMID
CSAPASEly: chondroitin sulfate A proteoglycan protease, lysosome (endosome) | h2o + chondroitin sulfate a (galnac4s-glca) proteoglycan => protein-linked serine residue (glycosaminoglycan attachment site) + chondroitin sulfate a (galnac4s-glca), free chain | lysosome | - | Hyal1 | -
NACHEXA1ly: Beta-N-Acetylhexosaminidase A, Lysosomal | 2 h2o + chondroitin sulfate a (galnac4s-glca), free chain => H+ + sulfate + n-acetyl-d-galactosamine + chondroitin sulfate a (galnac4s-glca), degradation product 2 | lysosome | - | Hexa or (Hexa and LOC100756663 and LOC100756951 and LOC100766960) | -
GLCAASE4ly: beta-glucuronidase, lysosomal | h2o + chondroitin sulfate a (galnac4s-glca), degradation product 2 => d-glucuronate + chondroitin sulfate a (galnac4s-glca), degradation product 3 | lysosome | - | Gusb | -
S4TASE2ly: N-acetylgalactosamine-4-sulfatase, lysosomal | h2o + chondroitin sulfate a (galnac4s-glca), degradation product 3 <=> H+ + sulfate + chondroitin sulfate a (galnac4s-glca), degradation product 4 | lysosome | - | Arsb | -
NACHEX2ly: beta-N-acetylhexosaminidase, lysosomal | h2o + chondroitin sulfate a (galnac4s-glca), degradation product 4 => n-acetyl-d-galactosamine + chondroitin sulfate a (galnac4s-glca), degradation product 5 | lysosome | - | Hexa or (Hexa and LOC100756663 and LOC100756951 and LOC100766960) | -
LINKDEG2ly: degradation of proteoglycan linkage region, lysosomal | 4 h2o + chondroitin sulfate a (galnac4s-glca), degradation product 5 => H+ + 2 d-galactose + d-glucuronate + sulfate + aldehydo-d-xylose | lysosome | - | - | -
S4TASE1ly: N-acetylgalactosamine-4-sulfatase, lysosomal | h2o + chondroitin sulfate a (galnac4s-glca), free chain <=> H+ + sulfate + chondroitin sulfate a (galnac4s-glca), degradation product 1 | lysosome | - | Arsb | -
NACHEX1ly: beta-N-acetylhexosaminidase, lysosomal | h2o + chondroitin sulfate a (galnac4s-glca), degradation product 1 => n-acetyl-d-galactosamine + chondroitin sulfate a (galnac4s-glca), degradation product 2 | lysosome | - | Hexa or (Hexa and LOC100756663 and LOC100756951 and LOC100766960) | -
S4TASE3ly: N-acetylgalactosamine-4-sulfatase, lysosomal | h2o + chondroitin sulfate b / dermatan sulfate (idoa2s-galnac4s), free chain <=> H+ + sulfate + chondroitin sulfate b / dermatan sulfate (idoa2s-galnac4s), degradation product 1 | lysosome | - | Arsb | -
NACHEX3ly: beta-N-acetylhexosaminidase, lysosomal | h2o + chondroitin sulfate b / dermatan sulfate (idoa2s-galnac4s), degradation product 1 => n-acetyl-d-galactosamine + chondroitin sulfate b / dermatan sulfate (idoa2s-galnac4s), degradation product 2 | lysosome | - | Hexa or (Hexa and LOC100756663 and LOC100756951 and LOC100766960) | -
S2TASE3ly: iduronate-2-sulfatase, lysosomal | h2o + chondroitin sulfate b / dermatan sulfate (idoa2s-galnac4s), degradation product 2 => H+ + sulfate + chondroitin sulfate b / dermatan sulfate (idoa2s-galnac4s), degradation product 3 | lysosome | - | Ids | -
IDOAASE4ly: alpha-L-iduronidase, lysosomal | h2o + chondroitin sulfate b / dermatan sulfate (idoa2s-galnac4s), degradation product 3 => l-iduronate + chondroitin sulfate a (galnac4s-glca), degradation product 3 | lysosome | - | Idua | -
S4TASE4ly: N-acetylgalactosamine-4-sulfatase, lysosomal | h2o + chondroitin sulfate e (galnac4,6dis-glca), free chain <=> H+ + sulfate + chondroitin sulfate e (galnac4,6dis-glca), degradation product 1 | lysosome | - | Arsb | -
S6TASE8ly: N-acetylgalactosamine-6-sulfatase, lysosomal | h2o + chondroitin sulfate e (galnac4,6dis-glca), degradation product 1 <=> H+ + sulfate + chondroitin sulfate e (galnac4,6dis-glca), degradation product 2 | lysosome | - | Ctsa and Glb1 and Galns and Neu1 | -
NACHEX8ly: beta-N-acetylhexosaminidase, lysosomal | h2o + chondroitin sulfate e (galnac4,6dis-glca), degradation product 2 => n-acetyl-d-galactosamine + chondroitin sulfate e (galnac4,6dis-glca), degradation product 3 | lysosome | - | Hexa or (Hexa and LOC100756663 and LOC100756951 and LOC100766960) | -
GLCAASE7ly: beta-glucuronidase, lysosomal | h2o + chondroitin sulfate e (galnac4,6dis-glca), degradation product 3 => d-glucuronate + chondroitin sulfate e (galnac4,6dis-glca), degradation product 4 | lysosome | - | Gusb | -
NACHEXA8ly: Beta-N-Acetylhexosaminidase A, Lysosomal | 3 h2o + chondroitin sulfate e (galnac4,6dis-glca), degradation product 4 => 2 H+ + 2 sulfate + n-acetyl-d-galactosamine + chondroitin sulfate e (galnac4,6dis-glca), degradation product 7 | lysosome | - | Hexa or (Hexa and LOC100756663 and LOC100756951 and LOC100766960) | -
LINKDEG4ly: degradation of proteoglycan linkage region, lysosomal | 5 h2o + chondroitin sulfate e (galnac4,6dis-glca), degradation product 7 => 2 H+ + 2 d-galactose + d-glucuronate + 2 sulfate + aldehydo-d-xylose | lysosome | - | - | -
S4TASE5ly: N-acetylgalactosamine-4-sulfatase, lysosomal | h2o + chondroitin sulfate e (galnac4,6dis-glca), degradation product 4 <=> H+ + sulfate + chondroitin sulfate e (galnac4,6dis-glca), degradation product 5 | lysosome | - | Arsb | -
S6TASE9ly: N-acetylgalactosamine-6-sulfatase, lysosomal | h2o + chondroitin sulfate e (galnac4,6dis-glca), degradation product 5 <=> H+ + sulfate + chondroitin sulfate e (galnac4,6dis-glca), degradation product 6 | lysosome | - | Ctsa and Glb1 and Galns and Neu1 | -
NACHEX9ly: beta-N-acetylhexosaminidase, lysosomal | h2o + chondroitin sulfate e (galnac4,6dis-glca), degradation product 6 => n-acetyl-d-galactosamine + chondroitin sulfate e (galnac4,6dis-glca), degradation product 7 | lysosome | - | Hexa or (Hexa and LOC100756663 and LOC100756951 and LOC100766960) | -
S6TASE4ly: N-acetylgalactosamine-6-sulfatase, lysosomal | h2o + chondroitin sulfate c (galnac6s-glca), free chain <=> H+ + sulfate + chondroitin sulfate c (galnac6s-glca), degradation product 1 | lysosome | - | Ctsa and Glb1 and Galns and Neu1 | -
NACHEX4ly: beta-N-acetylhexosaminidase, lysosomal | h2o + chondroitin sulfate c (galnac6s-glca), degradation product 1 => n-acetyl-d-galactosamine + chondroitin sulfate c (galnac6s-glca), degradation product 2 | lysosome | - | Hexa or (Hexa and LOC100756663 and LOC100756951 and LOC100766960) | -
GLCAASE5ly: beta-glucuronidase, lysosomal | h2o + chondroitin sulfate c (galnac6s-glca), degradation product 2 => d-glucuronate + chondroitin sulfate c (galnac6s-glca), degradation product 3 | lysosome | - | Gusb | -
NACHEXA4ly: Beta-N-Acetylhexosaminidase A, Lysosomal | 2 h2o + chondroitin sulfate c (galnac6s-glca), degradation product 3 => H+ + sulfate + n-acetyl-d-galactosamine + chondroitin sulfate c (galnac6s-glca), degradation product 5 | lysosome | - | Hexa or (Hexa and LOC100756663 and LOC100756951 and LOC100766960) | -
LINKDEG3ly: degradation of proteoglycan linkage region, lysosomal | 4 h2o + chondroitin sulfate c (galnac6s-glca), degradation product 5 => H+ + 2 d-galactose + d-glucuronate + sulfate + aldehydo-d-xylose | lysosome | - | - | -
S6TASE5ly: N-acetylgalactosamine-6-sulfatase, lysosomal | h2o + chondroitin sulfate c (galnac6s-glca), degradation product 3 <=> H+ + sulfate + chondroitin sulfate c (galnac6s-glca), degradation product 4 | lysosome | - | Ctsa and Glb1 and Galns and Neu1 | -
NACHEX5ly: beta-N-acetylhexosaminidase, lysosomal | h2o + chondroitin sulfate c (galnac6s-glca), degradation product 4 => n-acetyl-d-galactosamine + chondroitin sulfate c (galnac6s-glca), degradation product 5 | lysosome | - | Hexa or (Hexa and LOC100756663 and LOC100756951 and LOC100766960) | -
S6TASE6ly: N-acetylgalactosamine-6-sulfatase, lysosomal | h2o + chondroitin sulfate d (glcnac6s-glca2s), free chain <=> H+ + sulfate + chondroitin sulfate d (glcnac6s-glca2s), degradation product 1 | lysosome | - | Ctsa and Glb1 and Galns and Neu1 | -
NACHEX6ly: beta-N-acetylhexosaminidase, lysosomal | h2o + chondroitin sulfate d (glcnac6s-glca2s), degradation product 1 => n-acetyl-d-galactosamine + chondroitin sulfate d (glcnac6s-glca2s), degradation product 2 | lysosome | - | Hexa or (Hexa and LOC100756663 and LOC100756951 and LOC100766960) | -
S2TASE4ly: glucuronate-2-sulfatase, lysosomal | h2o + chondroitin sulfate d (glcnac6s-glca2s), degradation product 2 => H+ + sulfate + chondroitin sulfate d (glcnac6s-glca2s), degradation product 3 | lysosome | - | - | -
GLCAASE6ly: beta-glucuronidase, lysosomal | h2o + chondroitin sulfate d (glcnac6s-glca2s), degradation product 3 => d-glucuronate + chondroitin sulfate d (glcnac6s-glca2s), degradation product 4 | lysosome | - | Gusb | -
NACHEXA6ly: Beta-N-Acetylhexosaminidase A, Lysosomal | 2 h2o + chondroitin sulfate d (glcnac6s-glca2s), degradation product 4 => H+ + sulfate + n-acetyl-d-galactosamine + chondroitin sulfate d (glcnac6s-glca2s), degradation product 6 | lysosome | - | Hexa or (Hexa and LOC100756663 and LOC100756951 and LOC100766960) | -
S2TASE5ly: glucuronate-2-sulfatase, lysosomal | h2o + chondroitin sulfate d (glcnac6s-glca2s), degradation product 6 => H+ + sulfate + chondroitin sulfate c (galnac6s-glca), degradation product 5 | lysosome | - | - | -
S6TASE7ly: N-acetylgalactosamine-6-sulfatase, lysosomal | h2o + chondroitin sulfate d (glcnac6s-glca2s), degradation product 4 <=> H+ + sulfate + chondroitin sulfate d (glcnac6s-glca2s), degradation product 5 | lysosome | - | Ctsa and Glb1 and Galns and Neu1 | -
NACHEX7ly: beta-N-acetylhexosaminidase, lysosomal | h2o + chondroitin sulfate d (glcnac6s-glca2s), degradation product 5 => n-acetyl-d-galactosamine + chondroitin sulfate d (glcnac6s-glca2s), degradation product 6 | lysosome | - | Hexa or (Hexa and LOC100756663 and LOC100756951 and LOC100766960) | -
CSBPASEly: chondroitin sulfate B proteoglycan protease, lysosome (endosome) | h2o + chondroitin sulfate b / dermatan sulfate (idoa2s-galnac4s) proteoglycan => protein-linked serine residue (glycosaminoglycan attachment site) + chondroitin sulfate b / dermatan sulfate (idoa2s-galnac4s), free chain | lysosome | - | Hyal1 | -
NACHEXA2ly: Beta-N-Acetylhexosaminidase A, Lysosomal | 2 h2o + chondroitin sulfate b / dermatan sulfate (idoa2s-galnac4s), free chain => H+ + sulfate + n-acetyl-d-galactosamine + chondroitin sulfate b / dermatan sulfate (idoa2s-galnac4s), degradation product 2 | lysosome | - | Hexa or (Hexa and LOC100756663 and LOC100756951 and LOC100766960) | -
CSCPASEly: chondroitin sulfate C proteoglycan protease, lysosome (endosome) | h2o + chondroitin sulfate c (galnac6s-glca) proteoglycan => protein-linked serine residue (glycosaminoglycan attachment site) + chondroitin sulfate c (galnac6s-glca), free chain | lysosome | - | Hyal1 | -
NACHEXA3ly: Beta-N-Acetylhexosaminidase A, Lysosomal | 2 h2o + chondroitin sulfate c (galnac6s-glca), free chain => H+ + sulfate + n-acetyl-d-galactosamine + chondroitin sulfate c (galnac6s-glca), degradation product 2 | lysosome | - | Hexa or (Hexa and LOC100756663 and LOC100756951 and LOC100766960) | -
CSDPASEly: chondroitin sulfate D proteoglycan protease, lysosome (endosome) | h2o + chondroitin sulfate d (glcnac6s-glca2s) proteoglycan => protein-linked serine residue (glycosaminoglycan attachment site) + chondroitin sulfate d (glcnac6s-glca2s), free chain | lysosome | - | Hyal1 | -
NACHEXA5ly: Beta-N-Acetylhexosaminidase A, Lysosomal | 2 h2o + chondroitin sulfate d (glcnac6s-glca2s), free chain => H+ + sulfate + n-acetyl-d-galactosamine + chondroitin sulfate d (glcnac6s-glca2s), degradation product 2 | lysosome | - | Hexa or (Hexa and LOC100756663 and LOC100756951 and LOC100766960) | -
CSEPASEly: chondroitin sulfate E proteoglycan protease, lysosome (endosome) | h2o + chondroitin sulfate e (galnac4,6dis-glca) proteoglycan => protein-linked serine residue (glycosaminoglycan attachment site) + chondroitin sulfate e (galnac4,6dis-glca), free chain | lysosome | - | Hyal1 | -
NACHEXA7ly: Beta-N-Acetylhexosaminidase A, Lysosomal | 3 h2o + chondroitin sulfate e (galnac4,6dis-glca), free chain => 2 H+ + 2 sulfate + n-acetyl-d-galactosamine + chondroitin sulfate e (galnac4,6dis-glca), degradation product 3 | lysosome | - | Hexa or (Hexa and LOC100756663 and LOC100756951 and LOC100766960) | -